EMBL GEMs Clostridium clariflavum DSM 19732: Alanine and Aspartate Metabolism
Organism: Clostridium clariflavum DSM 19732
8 reactions and 12 genes.
The model file names no subsystems; reactions are grouped by the subsystem or pathway that their identifiers have in BiGG, VMH, KEGG or MetaCyc, so a group may be only a fragment of its pathway.

- L-Alanine ⇌ D-Alanine in the cytosol. Alanine racemase (EC 5.1.1.1), encoded by WP_014253767.1.
- 2-Oxoglutarate + L-Alanine ⇌ L-Glutamate + Pyruvate in the cytosol. L-alanine transaminase (EC 2.6.1.2), encoded by WP_014256163.1.
- 2-Oxoglutarate + L-Aspartate ⇌ L-Glutamate + Oxaloacetate in the cytosol. Aspartate transaminase (EC 2.6.1.1), encoded by WP_014254584.1 or WP_014254999.1 or WP_014255696.1 or WP_014255833.1 or WP_014256321.1.
- 4-Phospho-L-aspartate + H+ + NADPH → L-Aspartate 4-semialdehyde + NADP+ + Phosphate in the cytosol. Aspartate semialdehyde dehydrogenase  irreversible (EC 1.2.1.11), encoded by WP_014254680.1.
- L-Aspartate + ATP + L-Glutamine + H2O → AMP + L-Asparagine + L-Glutamate + H+ + Diphosphate in the cytosol. Asparagine synthase (glutamine-hydrolysing) (EC 6.3.5.4), encoded by WP_014255719.1.
- L-Aspartate + ATP + Ammonium → AMP + L-Asparagine + H+ + Diphosphate in the cytosol. Asparagine synthetase (EC 6.3.1.1), encoded by WP_014254381.1.
- L-Aspartate + H2O + O2 → Hydrogen peroxide + Ammonium + Oxaloacetate in the cytosol. L-aspartate oxidase (EC 1.4.3.2), encoded by WP_014257135.1.
- L-Aspartate → Fumarate + Ammonium in the cytosol. L-aspartase (EC 4.3.1.1), encoded by WP_014254814.1.

Genes: WP_014253767.1, WP_014256163.1, WP_014254680.1, WP_014255719.1, WP_014254381.1, WP_014257135.1, WP_014254814.1, WP_014254584.1, WP_014254999.1, WP_014255696.1, WP_014255833.1, WP_014256321.1